A KEGG organism pathway
Organism: Lutibacter profundi (Prokaryotes > Bacteria > Bacteroidota > Lutibacter) (part 1 of 2)
Genes are placed on KEGG's reference pathway by orthology. The organism may not use every step.

[Reaction sequence 1]
1) Pyruvate <=> (S)-2-Acetolactate. (S)-2-Acetolactate + CO2 <=> 2 Pyruvate (R00226, EC 2.2.1.6). Catalysed by acetolactate synthase I/II/III large subunit: Lupro_05435, Lupro_10845; acetolactate synthase I/III small subunit: Lupro_10850.
2) (S)-2-Acetolactate <=> 3-Hydroxy-3-methyl-2-oxobutanoic acid (R05071, EC 1.1.1.86). Catalysed by ketol-acid reductoisomerase: Lupro_10855.
3) 3-Hydroxy-3-methyl-2-oxobutanoic acid <=> (R)-2,3-Dihydroxy-3-methylbutanoate. (R)-2,3-Dihydroxy-3-methylbutanoate + NADP+ <=> 3-Hydroxy-3-methyl-2-oxobutanoic acid + NADPH + H+ (R04440, EC 1.1.1.86). Catalysed by ketol-acid reductoisomerase: Lupro_10855.
  Alternative to steps 2-3: (S)-2-Acetolactate => (R)-2,3-Dihydroxy-3-methylbutanoate. (R)-2,3-Dihydroxy-3-methylbutanoate + NADP+ <=> (S)-2-Acetolactate + NADPH + H+ (R04439, EC 1.1.1.86). Catalysed by ketol-acid reductoisomerase: Lupro_10855.
4) (R)-2,3-Dihydroxy-3-methylbutanoate <=> 3-Methyl-2-oxobutanoic acid. (R)-2,3-Dihydroxy-3-methylbutanoate <=> 3-Methyl-2-oxobutanoic acid + H2O (R04441, EC 4.2.1.9). Catalysed by dihydroxy-acid dehydratase: Lupro_10840.
5) 3-Methyl-2-oxobutanoic acid <=> L-Valine. L-Valine + 2-Oxoglutarate <=> 3-Methyl-2-oxobutanoic acid + L-Glutamate (R01214, EC 2.6.1.42). Catalysed by branched-chain amino acid aminotransferase: Lupro_00865, Lupro_05920.
6) New starting compound: 2-Oxobutanoate <=> (S)-2-Aceto-2-hydroxybutanoate. Pyruvate + 2-Oxobutanoate <=> (S)-2-Aceto-2-hydroxybutanoate + CO2 (R08648, EC 2.2.1.6). Catalysed by acetolactate synthase I/II/III large subunit: Lupro_05435, Lupro_10845; acetolactate synthase I/III small subunit: Lupro_10850.
7) (S)-2-Aceto-2-hydroxybutanoate <=> (R)-3-Hydroxy-3-methyl-2-oxopentanoate (R05069, EC 1.1.1.86). Catalysed by ketol-acid reductoisomerase: Lupro_10855.
8) (R)-3-Hydroxy-3-methyl-2-oxopentanoate <=> (R)-2,3-Dihydroxy-3-methylpentanoate. (R)-2,3-Dihydroxy-3-methylpentanoate + NADP+ <=> (R)-3-Hydroxy-3-methyl-2-oxopentanoate + NADPH + H+ (R05068, EC 1.1.1.86). Catalysed by ketol-acid reductoisomerase: Lupro_10855.
9) (R)-2,3-Dihydroxy-3-methylpentanoate <=> (S)-3-Methyl-2-oxopentanoic acid. (R)-2,3-Dihydroxy-3-methylpentanoate <=> (S)-3-Methyl-2-oxopentanoic acid + H2O (R05070, EC 4.2.1.9). Catalysed by dihydroxy-acid dehydratase: Lupro_10840.
10) (S)-3-Methyl-2-oxopentanoic acid <=> L-Isoleucine. L-Isoleucine + 2-Oxoglutarate <=> (S)-3-Methyl-2-oxopentanoic acid + L-Glutamate (R02199, EC 2.6.1.42). Catalysed by branched-chain amino acid aminotransferase: Lupro_00865, Lupro_05920.

[Reaction sequence 2]
1) 5-Phospho-alpha-D-ribose 1-diphosphate <=> 1-(5-Phospho-D-ribosyl)-ATP. 1-(5-Phospho-D-ribosyl)-ATP + Diphosphate <=> ATP + 5-Phospho-alpha-D-ribose 1-diphosphate (R01071, EC 2.4.2.17). Catalysed by ATP phosphoribosyltransferase: Lupro_02480.
2) 1-(5-Phospho-D-ribosyl)-ATP <=> Phosphoribosyl-AMP. 1-(5-Phospho-D-ribosyl)-ATP + H2O <=> Phosphoribosyl-AMP + Diphosphate (R04035, EC 3.6.1.31). Catalysed by phosphoribosyl-AMP cyclohydrolase / phosphoribosyl-ATP pyrophosphohydrolase: Lupro_02445.
3) Phosphoribosyl-AMP <=> 5-(5-Phospho-D-ribosylaminoformimino)-1-(5-phosphoribosyl)-imidazole-4-carboxamide. Phosphoribosyl-AMP + H2O <=> 5-(5-Phospho-D-ribosylaminoformimino)-1-(5-phosphoribosyl)-imidazole-4-carboxamide (R04037, EC 3.5.4.19). Catalysed by phosphoribosyl-AMP cyclohydrolase / phosphoribosyl-ATP pyrophosphohydrolase: Lupro_02445.
4) 5-(5-Phospho-D-ribosylaminoformimino)-1-(5-phosphoribosyl)-imidazole-4-carboxamide <=> N-(5'-Phospho-D-1'-ribulosylformimino)-5-amino-1-(5''-phospho-D-ribosyl)-4-imidazolecarboxamide (R04640, EC 5.3.1.16). Catalysed by phosphoribosylformimino-5-aminoimidazole carboxamide ribotide isomerase: Lupro_02455.
5) N-(5'-Phospho-D-1'-ribulosylformimino)-5-amino-1-(5''-phospho-D-ribosyl)-4-imidazolecarboxamide <=> D-erythro-1-(Imidazol-4-yl)glycerol 3-phosphate. N-(5'-Phospho-D-1'-ribulosylformimino)-5-amino-1-(5''-phospho-D-ribosyl)-4-imidazolecarboxamide + L-Glutamine <=> D-erythro-1-(Imidazol-4-yl)glycerol 3-phosphate + 1-(5'-Phosphoribosyl)-5-amino-4-imidazolecarboxamide + L-Glutamate (R04558, EC 4.3.2.10). Catalysed by imidazole glycerol-phosphate synthase subunit HisF: Lupro_02450; imidazole glycerol-phosphate synthase subunit HisH: Lupro_02460.
6) D-erythro-1-(Imidazol-4-yl)glycerol 3-phosphate <=> 3-(Imidazol-4-yl)-2-oxopropyl phosphate. D-erythro-1-(Imidazol-4-yl)glycerol 3-phosphate <=> 3-(Imidazol-4-yl)-2-oxopropyl phosphate + H2O (R03457, EC 4.2.1.19). Catalysed by imidazoleglycerol-phosphate dehydratase / histidinol-phosphatase: Lupro_02465.
7) 3-(Imidazol-4-yl)-2-oxopropyl phosphate <=> L-Histidinol phosphate. L-Histidinol phosphate + 2-Oxoglutarate <=> 3-(Imidazol-4-yl)-2-oxopropyl phosphate + L-Glutamate (R03243, EC 2.6.1.9). Catalysed by histidinol-phosphate aminotransferase: Lupro_02470.
8) L-Histidinol phosphate <=> L-Histidinol. L-Histidinol phosphate + H2O <=> L-Histidinol + Orthophosphate (R03013, EC 3.1.3.15). Catalysed by imidazoleglycerol-phosphate dehydratase / histidinol-phosphatase: Lupro_02465.
9) L-Histidinol <=> L-Histidinal. L-Histidinol + NAD+ <=> L-Histidinal + NADH + H+ (R03012, EC 1.1.1.23). Catalysed by histidinol dehydrogenase: Lupro_02475.
10) L-Histidinal <=> L-Histidine. L-Histidinal + H2O + NAD+ <=> L-Histidine + NADH + H+ (R01163, EC 1.1.1.23). Catalysed by histidinol dehydrogenase: Lupro_02475.

[Reaction sequence 3]
1) L-Glutamate <=> L-Glutamyl-tRNA(Glu). tRNA(Glu) + L-Glutamate + ATP <=> L-Glutamyl-tRNA(Glu) + Diphosphate + AMP (R05578, EC 6.1.1.17). Catalysed by glutamyl-tRNA synthetase: Lupro_08570.
2) L-Glutamyl-tRNA(Glu) <=> (S)-4-Amino-5-oxopentanoate. L-Glutamyl-tRNA(Glu) + NADPH + H+ <=> (S)-4-Amino-5-oxopentanoate + tRNA(Glu) + NADP+ (R04109, EC 1.2.1.70). Catalysed by glutamyl-tRNA reductase: Lupro_12465.
3) (S)-4-Amino-5-oxopentanoate <=> 5-Aminolevulinate. 5-Aminolevulinate <=> (S)-4-Amino-5-oxopentanoate (R02272, EC 5.4.3.8). Catalysed by glutamate-1-semialdehyde 2,1-aminomutase: Lupro_12480.
4) 5-Aminolevulinate <=> Porphobilinogen. 2 5-Aminolevulinate <=> Porphobilinogen + 2 H2O (R00036, EC 4.2.1.24). Catalysed by porphobilinogen synthase: Lupro_12475.
5) Porphobilinogen <=> Hydroxymethylbilane. 4 Porphobilinogen + H2O <=> Hydroxymethylbilane + 4 Ammonia (R00084, EC 2.5.1.61). Catalysed by hydroxymethylbilane synthase: Lupro_12470.
6) Hydroxymethylbilane <=> Uroporphyrinogen III. Hydroxymethylbilane <=> Uroporphyrinogen III + H2O (R03165, EC 4.2.1.75). Catalysed by uroporphyrinogen-III synthase: Lupro_08125.
7) Uroporphyrinogen III <=> Coproporphyrinogen III. Uroporphyrinogen III <=> Coproporphyrinogen III + 4 CO2 (R03197, EC 4.1.1.37). Catalysed by uroporphyrinogen decarboxylase: hemE (Lupro_12485).
8) Coproporphyrinogen III <=> Protoporphyrinogen IX. Coproporphyrinogen III + 2 S-Adenosyl-L-methionine <=> Protoporphyrinogen IX + 2 CO2 + 2 L-Methionine + 2 5'-Deoxyadenosine (R06895, EC 1.3.98.3). Catalysed by oxygen-independent coproporphyrinogen III oxidase: Lupro_12490.
9) Protoporphyrinogen IX => Protoporphyrin. Protoporphyrinogen IX + 3 Quinone <=> Protoporphyrin + 3 Hydroquinone (R09489, EC 1.3.5.3). Catalysed by menaquinone-dependent protoporphyrinogen oxidase: Lupro_08475. Alternatively: Protoporphyrinogen IX + 3 Acceptor <=> Protoporphyrin + 3 Reduced acceptor (R12605, EC 1.3.99.-). Catalysed by protoporphyrinogen IX oxidase: Lupro_12445.
10) Protoporphyrin <=> Heme. Protoporphyrin + Fe2+ <=> Heme + 2 H+ (R00310, EC 4.98.1.1). Catalysed by protoporphyrin/coproporphyrin ferrochelatase: Lupro_12455.

[Reaction sequence 4]
1) L-Aspartate <=> 4-Phospho-L-aspartate. ATP + L-Aspartate <=> ADP + 4-Phospho-L-aspartate (R00480, EC 2.7.2.4). Catalysed by aspartate kinase: Lupro_07745, Lupro_09435; bifunctional aspartokinase / homoserine dehydrogenase 1: Lupro_01895, Lupro_06380.
2) 4-Phospho-L-aspartate <=> L-Aspartate 4-semialdehyde. L-Aspartate 4-semialdehyde + Orthophosphate + NADP+ <=> 4-Phospho-L-aspartate + NADPH + H+ (R02291, EC 1.2.1.11). Catalysed by aspartate-semialdehyde dehydrogenase: Lupro_08390.
3) L-Aspartate 4-semialdehyde <=> (2S,4S)-4-Hydroxy-2,3,4,5-tetrahydrodipicolinate. L-Aspartate 4-semialdehyde + Pyruvate <=> (2S,4S)-4-Hydroxy-2,3,4,5-tetrahydrodipicolinate + H2O (R10147, EC 4.3.3.7). Catalysed by 4-hydroxy-tetrahydrodipicolinate synthase: Lupro_00170.
4) (2S,4S)-4-Hydroxy-2,3,4,5-tetrahydrodipicolinate <=> 2,3,4,5-Tetrahydrodipicolinate. 2,3,4,5-Tetrahydrodipicolinate + NAD+ + H2O <=> (2S,4S)-4-Hydroxy-2,3,4,5-tetrahydrodipicolinate + NADH + H+ (R04198, EC 1.17.1.8). Catalysed by 4-hydroxy-tetrahydrodipicolinate reductase: Lupro_12805. Alternatively: 2,3,4,5-Tetrahydrodipicolinate + NADP+ + H2O <=> (2S,4S)-4-Hydroxy-2,3,4,5-tetrahydrodipicolinate + NADPH + H+ (R04199, EC 1.17.1.8). Catalysed by 4-hydroxy-tetrahydrodipicolinate reductase: Lupro_12805.
5) 2,3,4,5-Tetrahydrodipicolinate <=> LL-2,6-Diaminoheptanedioate. LL-2,6-Diaminoheptanedioate + 2-Oxoglutarate <=> 2,3,4,5-Tetrahydrodipicolinate + L-Glutamate + H2O (R07613, EC 2.6.1.83). Catalysed by LL-diaminopimelate aminotransferase: Lupro_06130.
6) LL-2,6-Diaminoheptanedioate <=> meso-2,6-Diaminoheptanedioate (R02735, EC 5.1.1.7). Catalysed by diaminopimelate epimerase: Lupro_00035.
7) meso-2,6-Diaminoheptanedioate <=> L-Lysine. meso-2,6-Diaminoheptanedioate <=> L-Lysine + CO2 (R00451, EC 4.1.1.20). Catalysed by diaminopimelate decarboxylase: Lupro_01900, Lupro_02630.

[Reaction sequence 5]
1) Chorismate <=> Anthranilate. Chorismate + Ammonia <=> Anthranilate + Pyruvate + H2O (R00985, EC 4.1.3.27). Catalysed by anthranilate synthase component I: Lupro_05420; anthranilate synthase component II: Lupro_05415. Alternatively: Chorismate + L-Glutamine <=> Anthranilate + Pyruvate + L-Glutamate (R00986, EC 4.1.3.27). Catalysed by anthranilate synthase component I: Lupro_05420; anthranilate synthase component II: Lupro_05415.
2) Anthranilate <=> N-(5-Phospho-D-ribosyl)anthranilate. N-(5-Phospho-D-ribosyl)anthranilate + Diphosphate <=> Anthranilate + 5-Phospho-alpha-D-ribose 1-diphosphate (R01073, EC 2.4.2.18). Catalysed by anthranilate phosphoribosyltransferase: Lupro_05410.
3) N-(5-Phospho-D-ribosyl)anthranilate <=> 1-(2-Carboxyphenylamino)-1-deoxy-D-ribulose 5-phosphate (R03509, EC 5.3.1.24). Catalysed by phosphoribosylanthranilate isomerase: Lupro_05395.
4) 1-(2-Carboxyphenylamino)-1-deoxy-D-ribulose 5-phosphate <=> Indoleglycerol phosphate. 1-(2-Carboxyphenylamino)-1-deoxy-D-ribulose 5-phosphate <=> Indoleglycerol phosphate + CO2 + H2O (R03508, EC 4.1.1.48). Catalysed by indole-3-glycerol phosphate synthase: Lupro_05400.
5) Indoleglycerol phosphate <=> L-Tryptophan. L-Serine + Indoleglycerol phosphate <=> L-Tryptophan + D-Glyceraldehyde 3-phosphate + H2O (R02722, EC 4.2.1.20). Catalysed by tryptophan synthase alpha chain: Lupro_05385; tryptophan synthase beta chain: Lupro_05390.

[Reaction sequence 6]
1) L-Aspartate <=> 4-Phospho-L-aspartate. Reaction R00480 (Lupro_07745, Lupro_09435, Lupro_01895, Lupro_06380), as in step 1 of reaction sequence 4.
2) 4-Phospho-L-aspartate <=> L-Aspartate 4-semialdehyde. Reaction R02291 (Lupro_08390), as in step 2 of reaction sequence 4.
3) L-Aspartate 4-semialdehyde <=> L-Homoserine. L-Homoserine + NAD+ <=> L-Aspartate 4-semialdehyde + NADH + H+ (R01773, EC 1.1.1.3). Catalysed by bifunctional aspartokinase / homoserine dehydrogenase 1: Lupro_01895, Lupro_06380. Alternatively: L-Homoserine + NADP+ <=> L-Aspartate 4-semialdehyde + NADPH + H+ (R01775, EC 1.1.1.3). Catalysed by bifunctional aspartokinase / homoserine dehydrogenase 1: Lupro_01895, Lupro_06380.
4) L-Homoserine <=> O-Phospho-L-homoserine. ATP + L-Homoserine <=> ADP + O-Phospho-L-homoserine (R01771, EC 2.7.1.39). Catalysed by homoserine kinase: Lupro_01890.
5) O-Phospho-L-homoserine <=> L-Threonine. O-Phospho-L-homoserine + H2O <=> L-Threonine + Orthophosphate (R01466, EC 4.2.3.1). Catalysed by threonine synthase: Lupro_01885.

[Reaction sequence 7]
1) L-Valine <=> 3-Methyl-2-oxobutanoic acid. Reaction R01214 (Lupro_00865, Lupro_05920), as in step 5 of reaction sequence 1.
2) 3-Methyl-2-oxobutanoic acid <=> 2-Dehydropantoate. 5,10-Methylenetetrahydrofolate + 3-Methyl-2-oxobutanoic acid + H2O <=> Tetrahydrofolate + 2-Dehydropantoate (R01226, EC 2.1.2.11). Catalysed by 3-methyl-2-oxobutanoate hydroxymethyltransferase: Lupro_07725.
3) 2-Dehydropantoate <=> (R)-Pantoate. (R)-Pantoate + NADP+ <=> 2-Dehydropantoate + NADPH + H+ (R02472, EC 1.1.1.169). Catalysed by 2-dehydropantoate 2-reductase: Lupro_07580.
4) New starting compound: L-Aspartate <=> beta-Alanine. L-Aspartate <=> beta-Alanine + CO2 (R00489, EC 4.1.1.11). Catalysed by aspartate 1-decarboxylase: Lupro_08110; tyrosine decarboxylase / aspartate 1-decarboxylase: Lupro_07405.
5) (R)-Pantoate + beta-Alanine <=> Pantothenate. ATP + (R)-Pantoate + beta-Alanine <=> AMP + Diphosphate + Pantothenate (R02473, EC 6.3.2.1). Catalysed by pantoate--beta-alanine ligase: Lupro_08105.

[Reaction sequence 8]
1) 3-Methyl-2-oxobutanoic acid + Acetyl-CoA <=> alpha-Isopropylmalate. alpha-Isopropylmalate + CoA <=> Acetyl-CoA + 3-Methyl-2-oxobutanoic acid + H2O (R01213, EC 2.3.3.13). Catalysed by 2-isopropylmalate synthase: Lupro_10830.
2) alpha-Isopropylmalate <=> (2R,3S)-3-Isopropylmalate. alpha-Isopropylmalate <=> 2-Isopropylmaleate + H2O (R03968, EC 4.2.1.33). Catalysed by 3-isopropylmalate/(R)-2-methylmalate dehydratase large subunit: Lupro_06765; 3-isopropylmalate/(R)-2-methylmalate dehydratase small subunit: Lupro_06760. Then: (2R,3S)-3-Isopropylmalate <=> 2-Isopropylmaleate + H2O (R04001, EC 4.2.1.33). Catalysed by 3-isopropylmalate/(R)-2-methylmalate dehydratase large subunit: Lupro_06765; 3-isopropylmalate/(R)-2-methylmalate dehydratase small subunit: Lupro_06760.
3) (2R,3S)-3-Isopropylmalate => 4-Methyl-2-oxopentanoate. (2R,3S)-3-Isopropylmalate + NAD+ <=> (2S)-2-Isopropyl-3-oxosuccinate + NADH + H+ (R04426, EC 1.1.1.85). Catalysed by 3-isopropylmalate dehydrogenase: Lupro_06750, Lupro_10825. Then: 4-Methyl-2-oxopentanoate + CO2 <=> (2S)-2-Isopropyl-3-oxosuccinate (R01652). Non-enzymatic.

[Reaction sequence 9]
1) D-Glucose 1-phosphate <=> dTDP-glucose. dTTP + D-Glucose 1-phosphate <=> Diphosphate + dTDP-glucose (R02328, EC 2.7.7.24). Catalysed by glucose-1-phosphate thymidylyltransferase: Lupro_06295.
2) dTDP-glucose <=> dTDP-4-oxo-6-deoxy-D-glucose. dTDP-glucose <=> dTDP-4-oxo-6-deoxy-D-glucose + H2O (R06513, EC 4.2.1.46). Catalysed by dTDP-glucose 4,6-dehydratase: Lupro_06280.
3) dTDP-4-oxo-6-deoxy-D-glucose <=> dTDP-4-dehydro-beta-L-rhamnose (R06514, EC 5.1.3.13). Catalysed by dTDP-4-dehydrorhamnose 3,5-epimerase: Lupro_06290.
4) dTDP-4-dehydro-beta-L-rhamnose <=> dTDP-L-rhamnose. dTDP-L-rhamnose + NADP+ <=> dTDP-4-dehydro-beta-L-rhamnose + NADPH + H+ (R02777, EC 1.1.1.133). Catalysed by dTDP-4-dehydrorhamnose reductase: Lupro_06285.

[Reaction sequence 10]
1) Dimethylallyl diphosphate + Isopentenyl diphosphate <=> Geranyl diphosphate. Dimethylallyl diphosphate + Isopentenyl diphosphate <=> Diphosphate + Geranyl diphosphate (R01658, EC 2.5.1.1). Catalysed by geranylgeranyl diphosphate synthase, type II: Lupro_10160.
2) Geranyl diphosphate + Isopentenyl diphosphate <=> trans,trans-Farnesyl diphosphate. Geranyl diphosphate + Isopentenyl diphosphate <=> Diphosphate + trans,trans-Farnesyl diphosphate (R02003, EC 2.5.1.10). Catalysed by geranylgeranyl diphosphate synthase, type II: Lupro_10160.
3) trans,trans-Farnesyl diphosphate + Isopentenyl diphosphate <=> Geranylgeranyl diphosphate. trans,trans-Farnesyl diphosphate + Isopentenyl diphosphate <=> Diphosphate + Geranylgeranyl diphosphate (R02061, EC 2.5.1.29). Catalysed by geranylgeranyl diphosphate synthase, type II: Lupro_10160.

[Reaction sequence 11 (genes listed for only part of it)]
1) GTP <=> 2,5-Diamino-6-(5-phospho-D-ribosylamino)pyrimidin-4(3H)-one. GTP + 4 H2O <=> Formate + 2,5-Diamino-6-(5-phospho-D-ribosylamino)pyrimidin-4(3H)-one + 2 Orthophosphate (R00425, EC 3.5.4.25). Catalysed by 3,4-dihydroxy 2-butanone 4-phosphate synthase / GTP cyclohydrolase II: Lupro_00685.
2) 2,5-Diamino-6-(5-phospho-D-ribosylamino)pyrimidin-4(3H)-one <=> 5-Amino-6-(5'-phosphoribosylamino)uracil. 2,5-Diamino-6-(5-phospho-D-ribosylamino)pyrimidin-4(3H)-one + H2O <=> 5-Amino-6-(5'-phosphoribosylamino)uracil + Ammonia (R03459, EC 3.5.4.26). Catalysed by diaminohydroxyphosphoribosylaminopyrimidine deaminase / 5-amino-6-(5-phosphoribosylamino)uracil reductase: Lupro_13035.
3) 5-Amino-6-(5'-phosphoribosylamino)uracil <=> 5-Amino-6-(5'-phospho-D-ribitylamino)uracil. 5-Amino-6-(5'-phospho-D-ribitylamino)uracil + NADP+ <=> 5-Amino-6-(5'-phosphoribosylamino)uracil + NADPH + H+ (R03458, EC 1.1.1.193). Catalysed by diaminohydroxyphosphoribosylaminopyrimidine deaminase / 5-amino-6-(5-phosphoribosylamino)uracil reductase: Lupro_13035.
4) 5-Amino-6-(5'-phospho-D-ribitylamino)uracil <=> 5-Amino-6-(1-D-ribitylamino)uracil. Reaction R07280. No gene is listed for this step.
5) New starting compound: D-Ribulose 5-phosphate <=> L-3,4-Dihydroxybutan-2-one 4-phosphate. D-Ribulose 5-phosphate <=> L-3,4-Dihydroxybutan-2-one 4-phosphate + Formate (R07281, EC 4.1.99.12). Catalysed by 3,4-dihydroxy 2-butanone 4-phosphate synthase / GTP cyclohydrolase II: Lupro_00685.
6) 5-Amino-6-(1-D-ribitylamino)uracil + L-3,4-Dihydroxybutan-2-one 4-phosphate <=> 6,7-Dimethyl-8-(D-ribityl)lumazine. 5-Amino-6-(1-D-ribitylamino)uracil + L-3,4-Dihydroxybutan-2-one 4-phosphate <=> 6,7-Dimethyl-8-(D-ribityl)lumazine + 2 H2O + Orthophosphate (R04457, EC 2.5.1.78). Catalysed by 6,7-dimethyl-8-ribityllumazine synthase: Lupro_00540.
7) 6,7-Dimethyl-8-(D-ribityl)lumazine <=> Riboflavin. 2 6,7-Dimethyl-8-(D-ribityl)lumazine <=> Riboflavin + 5-Amino-6-(1-D-ribitylamino)uracil (R00066, EC 2.5.1.9). Catalysed by riboflavin synthase: Lupro_10205.
8) Riboflavin <=> FMN. ATP + Riboflavin <=> ADP + FMN (R00549, EC 2.7.1.26). Catalysed by riboflavin kinase / FMN adenylyltransferase: Lupro_07650.
9) FMN <=> FAD. ATP + FMN <=> Diphosphate + FAD (R00161, EC 2.7.7.2). Catalysed by riboflavin kinase / FMN adenylyltransferase: Lupro_07650.

[Reaction sequence 12 (genes listed for only part of it)]
1) Chorismate <=> Isochorismate (R01717, EC 5.4.4.2). Catalysed by isochorismate synthase: Lupro_03880.
2) Isochorismate <=> 2-Succinyl-5-enolpyruvyl-6-hydroxy-3-cyclohexene-1-carboxylate. Isochorismate + 2-Oxoglutarate <=> 2-Succinyl-5-enolpyruvyl-6-hydroxy-3-cyclohexene-1-carboxylate + CO2 (R08165, EC 2.2.1.9). Catalysed by 2-succinyl-5-enolpyruvyl-6-hydroxy-3-cyclohexene-1-carboxylate synthase: Lupro_03875.
3) 2-Succinyl-5-enolpyruvyl-6-hydroxy-3-cyclohexene-1-carboxylate <=> (1R,6R)-6-Hydroxy-2-succinylcyclohexa-2,4-diene-1-carboxylate. Reaction R08166. No gene is listed for this step.
4) (1R,6R)-6-Hydroxy-2-succinylcyclohexa-2,4-diene-1-carboxylate <=> 2-Succinylbenzoate. 2-Succinylbenzoate + H2O <=> (1R,6R)-6-Hydroxy-2-succinylcyclohexa-2,4-diene-1-carboxylate (R04031, EC 4.2.1.113). Catalysed by o-succinylbenzoate synthase: Lupro_12735.
5) 2-Succinylbenzoate <=> 2-Succinylbenzoyl-CoA. ATP + 2-Succinylbenzoate + CoA <=> AMP + Diphosphate + 2-Succinylbenzoyl-CoA (R04030, EC 6.2.1.26). Catalysed by o-succinylbenzoate---CoA ligase: Lupro_12745.
6) 2-Succinylbenzoyl-CoA <=> 1,4-Dihydroxy-2-naphthoyl-CoA. 2-Succinylbenzoyl-CoA <=> 1,4-Dihydroxy-2-naphthoyl-CoA + H2O (R07263, EC 4.1.3.36). Catalysed by naphthoate synthase: Lupro_03845.
7) 1,4-Dihydroxy-2-naphthoyl-CoA <=> 1,4-Dihydroxy-2-naphthoate. 1,4-Dihydroxy-2-naphthoyl-CoA + H2O <=> 1,4-Dihydroxy-2-naphthoate + CoA (R07262, EC 3.1.2.28). Catalysed by 1,4-dihydroxy-2-naphthoyl-CoA hydrolase: Lupro_03885.
8) 1,4-Dihydroxy-2-naphthoate + all-trans-Polyprenyl diphosphate <=> Demethylmenaquinol. all-trans-Polyprenyl diphosphate + 1,4-Dihydroxy-2-naphthoate <=> Demethylmenaquinol + Diphosphate + CO2 (R10757, EC 2.5.1.74). Catalysed by 1,4-dihydroxy-2-naphthoate polyprenyltransferase: Lupro_12710.
9) Demethylmenaquinol <=> Menaquinol. Demethylmenaquinol + S-Adenosyl-L-methionine <=> Menaquinol + S-Adenosyl-L-homocysteine (R09736, EC 2.1.1.163). Catalysed by demethylmenaquinone methyltransferase / 2-methoxy-6-polyprenyl-1,4-benzoquinol methylase: Lupro_11210.

[Reaction sequence 13 (genes listed for only part of it)]
1) L-Glutamyl-tRNA(Glu) <=> (S)-4-Amino-5-oxopentanoate. Reaction R04109 (Lupro_12465), as in step 2 of reaction sequence 3.
2) (S)-4-Amino-5-oxopentanoate <=> 5-Aminolevulinate. Reaction R02272 (Lupro_12480), as in step 3 of reaction sequence 3.
3) 5-Aminolevulinate <=> Porphobilinogen. Reaction R00036 (Lupro_12475), as in step 4 of reaction sequence 3.
4) Porphobilinogen <=> Hydroxymethylbilane. Reaction R00084 (Lupro_12470), as in step 5 of reaction sequence 3.
5) Hydroxymethylbilane <=> Uroporphyrinogen III. Reaction R03165 (Lupro_08125), as in step 6 of reaction sequence 3.
6) Uroporphyrinogen III <=> Precorrin 2. 2 S-Adenosyl-L-methionine + Uroporphyrinogen III <=> 2 S-Adenosyl-L-homocysteine + Precorrin 2 (R03194, EC 2.1.1.107). Catalysed by uroporphyrin-III C-methyltransferase: Lupro_06345.
7) Precorrin 2 <=> Sirohydrochlorin. Precorrin 2 + NAD+ <=> Sirohydrochlorin + NADH + H+ (R03947, EC 1.3.1.76). Catalysed by precorrin-2 dehydrogenase: Lupro_06340.
8) Sirohydrochlorin <=> Siroheme. Reaction R02864. No gene is listed for this step.

[Reaction sequence 14 (genes listed for only part of it)]
1) Phosphoenolpyruvate + D-Erythrose 4-phosphate <=> 2-Dehydro-3-deoxy-D-arabino-heptonate 7-phosphate. Reaction R01826. No gene is listed for this step.
2) 2-Dehydro-3-deoxy-D-arabino-heptonate 7-phosphate <=> 3-Dehydroquinate. 2-Dehydro-3-deoxy-D-arabino-heptonate 7-phosphate <=> 3-Dehydroquinate + Orthophosphate (R03083, EC 4.2.3.4). Catalysed by 3-dehydroquinate synthase: Lupro_01020.
3) 3-Dehydroquinate <=> 3-Dehydroshikimate. 3-Dehydroquinate <=> 3-Dehydroshikimate + H2O (R03084, EC 4.2.1.10). Catalysed by 3-dehydroquinate dehydratase II: Lupro_01350.
4) 3-Dehydroshikimate <=> Shikimate. Reaction R02413. No gene is listed for this step.
5) Shikimate <=> Shikimate 3-phosphate. ATP + Shikimate <=> ADP + Shikimate 3-phosphate (R02412, EC 2.7.1.71). Catalysed by shikimate kinase: Lupro_01765.
6) Shikimate 3-phosphate <=> 5-O-(1-Carboxyvinyl)-3-phosphoshikimate. Phosphoenolpyruvate + Shikimate 3-phosphate <=> Orthophosphate + 5-O-(1-Carboxyvinyl)-3-phosphoshikimate (R03460, EC 2.5.1.19). Catalysed by 3-phosphoshikimate 1-carboxyvinyltransferase: Lupro_10765.
7) 5-O-(1-Carboxyvinyl)-3-phosphoshikimate <=> Chorismate. 5-O-(1-Carboxyvinyl)-3-phosphoshikimate <=> Chorismate + Orthophosphate (R01714, EC 4.2.3.5). Catalysed by chorismate synthase: Lupro_04295.

[Reaction sequence 15 (genes listed for only part of it)]
1) Acetyl-CoA + Oxaloacetate <=> Citrate. Citrate + CoA <=> Acetyl-CoA + H2O + Oxaloacetate (R00351, EC 2.3.3.1). Catalysed by citrate synthase: gltA (Lupro_04930), Lupro_04935.
2) Citrate <=> cis-Aconitate. Citrate <=> cis-Aconitate + H2O (R01325, EC 4.2.1.3). Catalysed by aconitate hydratase: Lupro_01520.
3) cis-Aconitate <=> Isocitrate. Isocitrate <=> cis-Aconitate + H2O (R01900, EC 4.2.1.3). Catalysed by aconitate hydratase: Lupro_01520.
4) Isocitrate <=> Glyoxylate. Reaction R00479. No gene is listed for this step.
5) Acetyl-CoA + Glyoxylate => (S)-Malate. Reaction R00472 or R00473 then R10612. No gene is listed for this step.
6) (S)-Malate <=> Oxaloacetate. (S)-Malate + NAD+ <=> Oxaloacetate + NADH + H+ (R00342, EC 1.1.1.37). Catalysed by malate dehydrogenase: Lupro_11510.

[Reaction sequence 16 (genes listed for only part of it)]
1) Acetyl-CoA <=> Acetoacetyl-CoA. 2 Acetyl-CoA <=> CoA + Acetoacetyl-CoA (R00238, EC 2.3.1.16, 2.3.1.9). Catalysed by acetyl-CoA C-acetyltransferase: Lupro_00255; acetyl-CoA acyltransferase: Lupro_12855.
2) Acetoacetyl-CoA + Acetyl-CoA <=> (S)-3-Hydroxy-3-methylglutaryl-CoA. Reaction R01978. No gene is listed for this step.
3) (S)-3-Hydroxy-3-methylglutaryl-CoA <=> (R)-Mevalonate. Reaction R02082. No gene is listed for this step.
4) (R)-Mevalonate <=> (R)-5-Phosphomevalonate. ATP + (R)-Mevalonate <=> ADP + (R)-5-Phosphomevalonate (R02245, EC 2.7.1.36). Catalysed by mevalonate kinase: Lupro_05650.
5) (R)-5-Phosphomevalonate <=> (R)-5-Diphosphomevalonate. Reaction R03245. No gene is listed for this step.
6) (R)-5-Diphosphomevalonate <=> Isopentenyl diphosphate. ATP + (R)-5-Diphosphomevalonate <=> ADP + Orthophosphate + Isopentenyl diphosphate + CO2 (R01121, EC 4.1.1.33). Catalysed by diphosphomevalonate decarboxylase: Lupro_05660.
7) Isopentenyl diphosphate <=> Dimethylallyl diphosphate (R01123, EC 5.3.3.2). Catalysed by isopentenyl-diphosphate Delta-isomerase: Lupro_03710.

[Reaction sequence 17 (genes listed for only part of it)]
1) Ammonia <=> L-Glutamine. ATP + L-Glutamate + Ammonia <=> ADP + Orthophosphate + L-Glutamine (R00253, EC 6.3.1.2). Catalysed by glutamine synthetase: Lupro_11985.
2) L-Glutamine <=> Carbamoyl phosphate. 2 ATP + L-Glutamine + HCO3- + H2O <=> 2 ADP + Orthophosphate + L-Glutamate + Carbamoyl phosphate (R00575, EC 6.3.5.5). Catalysed by carbamoyl-phosphate synthase large subunit: Lupro_00430, Lupro_02635; carbamoyl-phosphate synthase small subunit: Lupro_04945.
3) Carbamoyl phosphate <=> L-Citrulline. Reaction R01398. No gene is listed for this step.
4) L-Citrulline <=> N-(L-Arginino)succinate. ATP + L-Citrulline + L-Aspartate <=> AMP + Diphosphate + N-(L-Arginino)succinate (R01954, EC 6.3.4.5). Catalysed by argininosuccinate synthase: Lupro_10870.
5) N-(L-Arginino)succinate <=> L-Arginine. N-(L-Arginino)succinate <=> Fumarate + L-Arginine (R01086, EC 4.3.2.1). Catalysed by argininosuccinate lyase: Lupro_10915.
6) L-Arginine <=> CO2 + Ammonia. Reaction R13308. No gene is listed for this step.

[Reaction sequence 18]
1) Chorismate <=> Prephenate (R01715, EC 5.4.99.5). Catalysed by chorismate mutase: Lupro_06120.
2) Prephenate <=> Phenylpyruvate. Prephenate <=> Phenylpyruvate + H2O + CO2 (R01373, EC 4.2.1.51). Catalysed by prephenate dehydratase: Lupro_06135.
3) Phenylpyruvate <=> L-Phenylalanine. L-Phenylalanine + 2-Oxoglutarate <=> Phenylpyruvate + L-Glutamate (R00694, EC 2.6.1.1, 2.6.1.9). Catalysed by aspartate aminotransferase: Lupro_03375, Lupro_06985; histidinol-phosphate aminotransferase: Lupro_02470.

[Further reactions]
  3-Oxo-OPC8-CoA <=> OPC6-CoA. OPC6-CoA + Acetyl-CoA <=> CoA + 3-Oxo-OPC8-CoA (R07891, EC 2.3.1.16). Catalysed by acetyl-CoA acyltransferase: Lupro_12855.
  3-Oxo-OPC6-CoA <=> OPC4-CoA. OPC4-CoA + Acetyl-CoA <=> CoA + 3-Oxo-OPC6-CoA (R07895, EC 2.3.1.16). Catalysed by acetyl-CoA acyltransferase: Lupro_12855.
  3-Oxo-OPC4-CoA <=> (+)-7-Isojasmonic acid CoA. (+)-7-Isojasmonic acid CoA + Acetyl-CoA <=> CoA + 3-Oxo-OPC4-CoA (R07899, EC 2.3.1.16). Catalysed by acetyl-CoA acyltransferase: Lupro_12855.
  (S)-3-Hydroxy-3-methylglutaryl-CoA <=> (R)-Mevalonate. (R)-Mevalonate + CoA + 2 NAD+ <=> (S)-3-Hydroxy-3-methylglutaryl-CoA + 2 NADH + 2 H+ (R02081, EC 1.1.1.88). Catalysed by hydroxymethylglutaryl-CoA reductase: Lupro_05695.
  Glycine <=> L-Serine. 5,10-Methylenetetrahydrofolate + Glycine + H2O <=> Tetrahydrofolate + L-Serine (R00945, EC 2.1.2.1). Catalysed by glycine hydroxymethyltransferase: glyA (Lupro_01850).
  Glycine <=> Ammonia. Glycine + Tetrahydrofolate + NAD+ <=> 5,10-Methylenetetrahydrofolate + Ammonia + CO2 + NADH + H+ (R01221, EC 1.4.1.27). Catalysed by glycine cleavage system P protein (glycine dehydrogenase): Lupro_12370; dihydrolipoyl dehydrogenase: Lupro_03770, Lupro_10670; glycine cleavage system T protein (aminomethyltransferase): Lupro_01875; glycine cleavage system H protein: Lupro_07200.
  2-Methoxy-6-all-trans-polyprenyl-1,4-benzoquinol <=> 5-Methoxy-2-methyl-3-(all-trans-polyprenyl)benzene-1,4-diol. S-Adenosyl-L-methionine + 2-Methoxy-6-all-trans-polyprenyl-1,4-benzoquinol <=> S-Adenosyl-L-homocysteine + 5-Methoxy-2-methyl-3-(all-trans-polyprenyl)benzene-1,4-diol (R09737, EC 2.1.1.201). Catalysed by demethylmenaquinone methyltransferase / 2-methoxy-6-polyprenyl-1,4-benzoquinol methylase: Lupro_11210.
  D-Fructose 6-phosphate <=> D-Mannose 6-phosphate. D-Mannose 6-phosphate <=> D-Fructose 6-phosphate (R00772, EC 5.3.1.8). Catalysed by mannose-6-phosphate isomerase: Lupro_03395.
  D-Mannose 6-phosphate <=> D-Mannose 1-phosphate (R01818, EC 5.4.2.8). Catalysed by phosphomannomutase: Lupro_00810.
  D-Mannose 1-phosphate <=> GDP-mannose. GTP + D-Mannose 1-phosphate <=> Diphosphate + GDP-mannose (R00885, EC 2.7.7.13). Catalysed by mannose-1-phosphate guanylyltransferase: Lupro_12320.
  D-Glyceraldehyde 3-phosphate + Pyruvate <=> 1-Deoxy-D-xylulose 5-phosphate. Pyruvate + D-Glyceraldehyde 3-phosphate <=> 1-Deoxy-D-xylulose 5-phosphate + CO2 (R05636, EC 2.2.1.7). Catalysed by 1-deoxy-D-xylulose-5-phosphate synthase: Lupro_07970.
  Anthraniloyl-CoA <=> 2-Methylquinolin-4-ol. Anthraniloyl-CoA + 2 Malonyl-CoA <=> 2-Methylquinolin-4-ol + 3 CO2 + 3 CoA (R12049, EC 2.3.1.-). Catalysed by acyl carrier protein: Lupro_09280.
  Indoleglycerol phosphate <=> Indole. Indoleglycerol phosphate <=> Indole + D-Glyceraldehyde 3-phosphate (R02340, EC 4.2.1.20). Catalysed by tryptophan synthase alpha chain: Lupro_05385; tryptophan synthase beta chain: Lupro_05390.
  L-Methionine <=> S-Adenosyl-L-methionine. Orthophosphate + Diphosphate + S-Adenosyl-L-methionine <=> ATP + L-Methionine + H2O (R00177, EC 2.5.1.6). Catalysed by S-adenosylmethionine synthetase: Lupro_06385.
  L-Tryptophan <=> Tryptamine. L-Tryptophan <=> Tryptamine + CO2 (R00685, EC 4.1.1.105, 4.1.1.28). Catalysed by aromatic-L-amino-acid/L-tryptophan decarboxylase: Lupro_07925.

Name of this pathway: Biosynthesis of secondary metabolites - Lutibacter profundi
KEGG pathway lut01110
Class: Pathway map
